One subsystem of P1_A2 (Mvgnu/glyclact), a genome-scale metabolic model of an organism or community that the file does not name: 141 reactions and 113 genes.
The model file names no subsystems; reactions are grouped by the subsystem or pathway that their identifiers have in BiGG, VMH, KEGG or MetaCyc, so a group may be only a fragment of its pathway.

reaction | equation | compartment | EC | gene rule | PMID
2',3'-cyclic-nucleotide phosphodiesterase (UMP) (periplasm) | 2',3'-Cyclic UMP + H2O => 3 UMP + H+ | periplasm | 3.1.4.16 | AJJDEDNH_01410 | -
3'-nucleotidase (UMP) (periplasm) | 3 UMP + H2O => Phosphate + Uridine | periplasm | 3.1.3.6 | AJJDEDNH_01067 or AJJDEDNH_01410 | -
2',3'-cyclic-nucleotide phosphodiesterase (CMP) (periplasm) | 2',3'-Cyclic CMP + H2O => 3 CMP + H+ | periplasm | 3.1.4.16 | AJJDEDNH_01410 | -
3'-nucleotidase (CMP) (periplasm) | 3 CMP + H2O => Cytidine + Phosphate | periplasm | 3.1.3.6 | AJJDEDNH_01067 or AJJDEDNH_01410 or AJJDEDNH_03413 | -
2',3'-cyclic-nucleotide phosphodiesterase (AMP) (periplasm) | 2',3'-Cyclic AMP + H2O => 3 AMP + H+ | periplasm | 3.1.4.16 | AJJDEDNH_01410 | -
3'-nucleotidase (AMP) (periplasm) | 3 AMP + H2O => Adenosine + Phosphate | periplasm | 3.1.3.6 | AJJDEDNH_01067 or AJJDEDNH_01410 or AJJDEDNH_03413 | -
2',3'-cyclic-nucleotide phosphodiesterase (GMP) (periplasm) | 2',3'-Cyclic GMP + H2O => Guanosine 3 phosphate + H+ | periplasm | 3.1.4.16 | AJJDEDNH_01410 | -
3'-nucleotidase (GMP) (periplasm) | Guanosine 3 phosphate + H2O => Guanosine + Phosphate | periplasm | 3.1.3.6 | AJJDEDNH_01067 or AJJDEDNH_01410 | -
Adenylate kinase | AMP + ATP <=> 2 ADP | cytosol | 2.7.4.3 | AJJDEDNH_01177 | -
Adentylate kinase (GTP) | AMP + GTP <=> ADP + GDP | cytosol | 2.7.4.10, 2.7.4.4 | AJJDEDNH_01177 | -
Adenylate cyclase | ATP => CAMP + Diphosphate | cytosol | 4.6.1.1 | AJJDEDNH_01910 or AJJDEDNH_02969 or AJJDEDNH_04564 | -
3',5'-cyclic-nucleotide phosphodiesterase | CAMP + H2O => AMP + H+ | cytosol | 3.1.4.17, 3.1.4.53 | AJJDEDNH_02951 or AJJDEDNH_04374 or AJJDEDNH_04617 | -
ADPribose diphosphatase | ADPribose + H2O => AMP + 2 H+ + Alpha-D-Ribose 5-phosphate | cytosol | 3.6.1.13 | AJJDEDNH_02200 or AJJDEDNH_02953 | -
AMP nucleosidase | AMP + H2O => Adenine + Alpha-D-Ribose 5-phosphate | cytosol | 3.2.2.4 | AJJDEDNH_00493 | -
Adenine deaminase | Adenine + H2O + H+ => Hypoxanthine + Ammonium | cytosol | 3.5.4.2 | AJJDEDNH_03106 | -
Hypoxanthine phosphoribosyltransferase (Hypoxanthine) | Hypoxanthine + 5-Phospho-alpha-D-ribose 1-diphosphate => IMP + Diphosphate | cytosol | 2.4.2.8 | AJJDEDNH_00940 or AJJDEDNH_01761 | -
5'-nucleotidase (IMP) | H2O + IMP => Inosine + Phosphate | cytosol | 3.1.3.5, 3.1.3.99 | AJJDEDNH_02198 or AJJDEDNH_03413 | -
Inosine hydrolase | H2O + Inosine => Hypoxanthine + D-Ribose | cytosol | 3.2.2.1, 3.2.2.2, 3.2.2.8 | AJJDEDNH_01647 | -
Purine-nucleoside phosphorylase (Inosine) | Inosine + Phosphate <=> Hypoxanthine + Alpha-D-Ribose 1-phosphate | cytosol | 2.4.2.1, 2.4.2.15 | AJJDEDNH_01608 | -
Purine-nucleoside phosphorylase (Deoxyinosine) | Deoxyinosine + Phosphate <=> 2-Deoxy-D-ribose 1-phosphate + Hypoxanthine | cytosol | 2.4.2.1, 2.4.2.4 | AJJDEDNH_01608 | -
Deoxyuridine phosphorylase | Deoxyuridine + Phosphate <=> 2-Deoxy-D-ribose 1-phosphate + Uracil | cytosol | 2.4.2.1, 2.4.2.2, 2.4.2.3, 2.4.2.4 | AJJDEDNH_01606 or AJJDEDNH_01608 | -
Purine-nucleoside phosphorylase (Deoxyadenosine) | Deoxyadenosine + Phosphate <=> 2-Deoxy-D-ribose 1-phosphate + Adenine | cytosol | 2.4.2.1 | AJJDEDNH_01608 | -
Purine-nucleoside phosphorylase (Deoxyguanosine) | Deoxyguanosine + Phosphate <=> 2-Deoxy-D-ribose 1-phosphate + Guanine | cytosol | 2.4.2.1, 2.4.2.4 | AJJDEDNH_01608 | -
Thymidine phosphorylase | Phosphate + Thymidine <=> 2-Deoxy-D-ribose 1-phosphate + Thymine | cytosol | 2.4.2.2, 2.4.2.4 | AJJDEDNH_01606 | -
Guanine phosphoribosyltransferase | Guanine + 5-Phospho-alpha-D-ribose 1-diphosphate => GMP + Diphosphate | cytosol | 2.4.2.22, 2.4.2.7, 2.4.2.8 | AJJDEDNH_00940 or AJJDEDNH_01761 | -
Guanylate kinase (GMP:ATP) | ATP + GMP <=> ADP + GDP | cytosol | 2.7.4.8 | AJJDEDNH_01970 | -
5'-nucleotidase (GMP) | GMP + H2O => Guanosine + Phosphate | cytosol | 3.1.3.5 | AJJDEDNH_00009 or AJJDEDNH_02198 or AJJDEDNH_03413 | -
Guanosine kinase | ATP + Guanosine => ADP + GMP + H+ | cytosol | 2.7.1.73 | AJJDEDNH_01180 | -
Purine-nucleoside phosphorylase (Guanosine) | Guanosine + Phosphate <=> Guanine + Alpha-D-Ribose 1-phosphate | cytosol | 2.4.2.1, 2.4.2.15 | AJJDEDNH_01608 | -
Purine-nucleoside phosphorylase (Adenosine) | Adenosine + Phosphate <=> Adenine + Alpha-D-Ribose 1-phosphate | cytosol | 2.4.2.1 | AJJDEDNH_01608 | -
Adenine phosphoribosyltransferase | Adenine + 5-Phospho-alpha-D-ribose 1-diphosphate => AMP + Diphosphate | cytosol | 2.4.2.7, 2.4.2.8 | AJJDEDNH_01171 | -
Pyrimidine-nucleoside phosphorylase (uracil) | Phosphate + Uridine <=> Alpha-D-Ribose 1-phosphate + Uracil | cytosol | 2.4.2.2, 2.4.2.3 | AJJDEDNH_04585 | -
Dihydrouracil dehydrogenase (NAD) | 5,6-dihydrouracil + NAD+ <=> H+ + NADH + Uracil | cytosol | 1.3.1.1 | AJJDEDNH_02351 or AJJDEDNH_02352 or (AJJDEDNH_02351 and AJJDEDNH_02352) | -
Uracil phosphoribosyltransferase | 5-Phospho-alpha-D-ribose 1-diphosphate + Uracil => Diphosphate + UMP | cytosol | 2.4.2.9 | AJJDEDNH_03899 | -
5'-nucleotidase (UMP) | H2O + UMP => Phosphate + Uridine | cytosol | 3.1.3.5 | AJJDEDNH_00009 or AJJDEDNH_01597 or AJJDEDNH_03413 | -
Uridine kinase  ATPUridine | ATP + Uridine => ADP + H+ + UMP | cytosol | 2.7.1.213, 2.7.1.48 | AJJDEDNH_02265 | -
UMP kinase | ATP + UMP <=> ADP + UDP | cytosol | 2.7.4.14, 2.7.4.22, 2.7.4.4 | AJJDEDNH_00312 or AJJDEDNH_01799 | -
Uridine kinase (GTP:Uridine) | GTP + Uridine => GDP + H+ + UMP | cytosol | 2.7.1.48 | AJJDEDNH_02265 | -
Insosine kinase | ATP + Inosine => ADP + H+ + IMP | cytosol | 2.7.1.73 | AJJDEDNH_01180 | -
Ap4A synthetase | 2 ATP + H+ => P1,P4-Bis(5'-adenosyl) tetraphosphate + Diphosphate | cytosol | 2.7.7 | AJJDEDNH_04093 | -
Ap4A hydrolase | P1,P4-Bis(5'-adenosyl) tetraphosphate + H2O => 2 ADP + 2 H+ | cytosol | 3.6.1.41 | AJJDEDNH_00570 or AJJDEDNH_01676 | -
ATP amine hydrolysis (spontaneous) | ATP + H2O + H+ => ITP + Ammonium | cytosol | 3.5.4.17, 3.5.4.18 | none (spontaneous) | -
Adentylate kinase (ITP) | AMP + ITP <=> ADP + IDP | cytosol | - | AJJDEDNH_01177 | -
Nucleoside-triphosphatase (ITP) | H2O + ITP => H+ + IDP + Phosphate | cytosol | 3.6.1.5 | AJJDEDNH_01617 or AJJDEDNH_04723 | -
Nucleoside triphosphate pyrophosphorylase (itp) | H2O + ITP => H+ + IMP + Diphosphate | cytosol | 3.6.1.-, 3.6.1.8, 3.6.1.9 | AJJDEDNH_04029 | -
Cytosine deaminase | Cytosine + H2O + H+ => Ammonium + Uracil | cytosol | 3.5.4.1 | AJJDEDNH_03148 or AJJDEDNH_03969 or AJJDEDNH_04121 | -
Cytidylate kinase (CMP) | ATP + CMP <=> ADP + CDP | cytosol | 2.7.4.14, 2.7.4.25 | AJJDEDNH_00312 | -
CDP phosphohydrolase | CDP + H2O => CMP + H+ + Phosphate | cytosol | 3.6.1.5, 3.6.1.6 | AJJDEDNH_02003 | -
Nucleoside-diphosphate kinase (ATP:CDP) | ATP + CDP <=> ADP + CTP | cytosol | 2.7.4.6 | AJJDEDNH_01177 or AJJDEDNH_03920 | -
Nucleoside-triphosphatase (CTP) | CTP + H2O => CDP + H+ + Phosphate | cytosol | 3.6.1.15, 3.6.1.5 | AJJDEDNH_01976 or AJJDEDNH_04723 | -
Pyruvate kinase(4) | CDP + H+ + Phosphoenolpyruvate => CTP + Pyruvate | cytosol | 2.7.1.40 | AJJDEDNH_00551 | -
Nucleoside triphosphate pyrophosphorylase (ctp) | CTP + H2O => CMP + H+ + Diphosphate | cytosol | 3.6.1.65, 3.6.1.8, 3.6.1.9 | AJJDEDNH_00640 or AJJDEDNH_03443 | -
Ribonucleoside triphosphate reductase  CTP | CTP + Reduced thioredoxin => DCTP + H2O + Oxidized thioredoxin | cytosol | 1.17.4.2 | AJJDEDNH_03303 | -
DCTP deaminase | DCTP + H2O + H+ => DUTP + Ammonium | cytosol | 3.5.4.13 | AJJDEDNH_02264 | -
DUTP diphosphatase | DUTP + H2O => DUMP + H+ + Diphosphate | cytosol | 3.6.1.-, 3.6.1.23, 3.6.1.9 | AJJDEDNH_01979 or AJJDEDNH_02455 | -
5'-nucleotidase (dUMP) | DUMP + H2O => Deoxyuridine + Phosphate | cytosol | 3.1.3.5, 3.1.3.89 | AJJDEDNH_01597 or AJJDEDNH_02490 or AJJDEDNH_03413 | -
Deoxyuridine kinase (ATP:Deoxyuridine) | ATP + Deoxyuridine => ADP + DUMP + H+ | cytosol | 2.7.1.145, 2.7.1.21 | AJJDEDNH_02892 | -
Thymidylate synthase | DUMP + 5,10-Methylenetetrahydrofolate => 7,8-Dihydrofolate + DTMP | cytosol | 2.1.1.45 | AJJDEDNH_04147 | -
DTMP kinase | ATP + DTMP <=> ADP + DTDP | cytosol | 2.7.4.12, 2.7.4.13, 2.7.4.9 | AJJDEDNH_00488 | -
Nucleoside-diphosphate kinase (ATP:dTDP) | ATP + DTDP <=> ADP + DTTP | cytosol | 2.7.4.6 | AJJDEDNH_01177 or AJJDEDNH_03920 | -
Nucleoside triphosphate pyrophosphorylase (dttp) | DTTP + H2O => DTMP + H+ + Diphosphate | cytosol | 3.6.1.19, 3.6.1.9 | AJJDEDNH_02455 or AJJDEDNH_03175 or AJJDEDNH_03443 | -
5'-nucleotidase (dTMP) | DTMP + H2O => Phosphate + Thymidine | cytosol | 3.1.3.35, 3.1.3.5, 3.1.3.89 | AJJDEDNH_01597 or AJJDEDNH_02490 or AJJDEDNH_03413 | -
Thymidine kinase (ATP:thymidine) | ATP + Thymidine => ADP + DTMP + H+ | cytosol | 2.7.1.145, 2.7.1.21 | AJJDEDNH_02892 | -
RE2954 | DTDP + H+ + Phosphoenolpyruvate => DTTP + Pyruvate | cytosol | - | AJJDEDNH_00551 | -
Uridylate kinase (dUMP) | ATP + DUMP <=> ADP + DUDP | cytosol | 2.7.4.13, 2.7.4.4, 2.7.4.9 | AJJDEDNH_01799 | -
Nucleoside-diphosphate kinase (ATP:dUDP) | ATP + DUDP <=> ADP + DUTP | cytosol | 2.7.4.6 | AJJDEDNH_01177 or AJJDEDNH_03920 | -
Nucleoside-diphosphate kinase (ATP:dCDP) | ATP + DCDP <=> ADP + DCTP | cytosol | 2.7.4.6 | AJJDEDNH_01177 or AJJDEDNH_03920 | -
Nucleoside triphosphate pyrophosphorylase (dctp) | DCTP + H2O => DCMP + H+ + Diphosphate | cytosol | 3.6.1.12, 3.6.1.65, 3.6.1.9 | AJJDEDNH_00640 or AJJDEDNH_02455 or AJJDEDNH_03443 | -
Cytidylate kinase (dCMP) | ATP + DCMP <=> ADP + DCDP | cytosol | 2.7.4.13, 2.7.4.14, 2.7.4.25 | AJJDEDNH_00312 | -
5'-nucleotidase (dCMP) | DCMP + H2O => Deoxycytidine + Phosphate | cytosol | 3.1.3.5, 3.1.3.89 | AJJDEDNH_02490 or AJJDEDNH_03413 | -
Deoxycytidine deaminase | Deoxycytidine + H2O + H+ => Deoxyuridine + Ammonium | cytosol | 3.5.4.5 | AJJDEDNH_02348 | -
Ribonucleoside-triphosphate reductase (CTP) (flavodoxin) | CTP + Flavodoxin (reduced) - obsolete => DCTP + Flavodoxin (oxidized) - obsolete + H2O | cytosol | - | AJJDEDNH_00025 or (AJJDEDNH_00025 and AJJDEDNH_01457) or (AJJDEDNH_01457 and AJJDEDNH_04088) or (AJJDEDNH_00025 and AJJDEDNH_01456 and AJJDEDNH_01457 and AJJDEDNH_04207) or (AJJDEDNH_01456 and AJJDEDNH_01457 and AJJDEDNH_04088 and AJJDEDNH_04207) | -
Ribonucleoside-diphosphate reductase (CDP) | CDP + Reduced thioredoxin => DCDP + H2O + Oxidized thioredoxin | cytosol | 1.17.4.1 | AJJDEDNH_00402 or AJJDEDNH_01203 or AJJDEDNH_03303 or (AJJDEDNH_02439 and AJJDEDNH_02440) or (AJJDEDNH_03304 and AJJDEDNH_03305) or (AJJDEDNH_02439 and AJJDEDNH_02440 and AJJDEDNH_03993) or (AJJDEDNH_02439 and AJJDEDNH_02440 and AJJDEDNH_04540) | -
Ribonucleoside-diphosphate reductase (CDP) (glutaredoxin) | CDP + Glutaredoxin (reduced) => DCDP + Glutaredoxin (oxidized) + H2O | cytosol | - | AJJDEDNH_00266 or AJJDEDNH_03305 or AJJDEDNH_04636 or (AJJDEDNH_00266 and AJJDEDNH_03305) or (AJJDEDNH_02007 and AJJDEDNH_03305) or (AJJDEDNH_03304 and AJJDEDNH_03305) or (AJJDEDNH_03305 and AJJDEDNH_04636) or (AJJDEDNH_00266 and AJJDEDNH_03304 and AJJDEDNH_03305) or (AJJDEDNH_02007 and AJJDEDNH_03304 and AJJDEDNH_03305) or (AJJDEDNH_03304 and AJJDEDNH_03305 and AJJDEDNH_04636) | -
Diguanylate cyclase | 2 GTP => Cyclic diguanosine monophosphate + 2 Diphosphate | cytosol | - | AJJDEDNH_00593 or AJJDEDNH_00602 or AJJDEDNH_01023 or AJJDEDNH_01069 or AJJDEDNH_01258 or AJJDEDNH_01589 or AJJDEDNH_02192 or AJJDEDNH_02610 or AJJDEDNH_02799 or AJJDEDNH_03143 or AJJDEDNH_03249 or AJJDEDNH_04280 or AJJDEDNH_04374 or AJJDEDNH_04471 or AJJDEDNH_04472 or AJJDEDNH_04614 | -
GTP amine hydrolysis (spontaneous) | GTP + H2O + H+ => Ammonium + XTP | cytosol | - | none (spontaneous) | -
Nucleoside triphosphate pyrophosphorylase (xtp) | H2O + XTP => H+ + Diphosphate + Xanthosine 5'-phosphate | cytosol | 3.6.1.-, 3.6.1.66 | AJJDEDNH_04029 | -
5'-nucleotidase (XMP) | H2O + Xanthosine 5'-phosphate => Phosphate + Xanthosine | cytosol | 3.1.3.5 | AJJDEDNH_03413 | -
Xanthosine hydrolase | H2O + Xanthosine => D-Ribose + Xanthine | cytosol | 3.2.2.1 | AJJDEDNH_01647 | -
Xanthine phosphoribosyltransferase | 5-Phospho-alpha-D-ribose 1-diphosphate + Xanthine => Diphosphate + Xanthosine 5'-phosphate | cytosol | 2.4.2.22, 2.4.2.8 | AJJDEDNH_00940 | -
Guanylate cyclase | GTP => 3',5'-Cyclic GMP + Diphosphate | cytosol | 4.6.1.1, 4.6.1.2 | AJJDEDNH_02798 or AJJDEDNH_03179 or AJJDEDNH_03216 or AJJDEDNH_04430 | -
3',5'-cyclic-nucleotide phosphodiesterase | 3',5'-Cyclic GMP + H2O => GMP + H+ | cytosol | 3.1.4.17, 3.1.4.35 | AJJDEDNH_01258 or AJJDEDNH_02266 or AJJDEDNH_03758 or AJJDEDNH_04374 | -
Linear diguanylate phosphodiesterase | 5-Phosphoguanylyl(3->5)guanosine + H2O => 2 GMP + H+ | cytosol | - | AJJDEDNH_02845 | -
Nucleoside diphosphatase  GDP | GDP + H2O => GMP + H+ + Phosphate | cytosol | 3.6.1.42, 3.6.1.5, 3.6.1.6 | AJJDEDNH_02003 or AJJDEDNH_03686 | -
Nucleoside diphosphatase  UDP | H2O + UDP => H+ + Phosphate + UMP | cytosol | 3.1.3.2, 3.6.1.5, 3.6.1.6, 3.6.1.9 | AJJDEDNH_02003 | -
Nucleoside-diphosphate kinase (ATP:GDP) | ATP + GDP <=> ADP + GTP | cytosol | 2.7.4.6 | AJJDEDNH_01177 or AJJDEDNH_03920 | -
Nucleoside-diphosphate kinase (ATP:UDP) | ATP + UDP <=> ADP + UTP | cytosol | 2.7.4.6 | AJJDEDNH_01177 or AJJDEDNH_03920 | -
Nucleoside triphosphate pyrophosphorylase (utp) | H2O + UTP => H+ + Diphosphate + UMP | cytosol | 3.6.1.8, 3.6.1.9 | AJJDEDNH_03175 or AJJDEDNH_03443 | -
Ribonucleoside triphosphate reductase  UTP | Reduced thioredoxin + UTP => DUTP + H2O + Oxidized thioredoxin | cytosol | 1.17.4.2 | AJJDEDNH_03303 | -
Ribonucleoside-triphosphate reductase (UTP) (flavodoxin) | Flavodoxin (reduced) - obsolete + UTP => DUTP + Flavodoxin (oxidized) - obsolete + H2O | cytosol | - | AJJDEDNH_00025 or (AJJDEDNH_00025 and AJJDEDNH_01457) or (AJJDEDNH_01457 and AJJDEDNH_04088) or (AJJDEDNH_00025 and AJJDEDNH_01456 and AJJDEDNH_01457 and AJJDEDNH_04207) or (AJJDEDNH_01456 and AJJDEDNH_01457 and AJJDEDNH_04088 and AJJDEDNH_04207) | -
Nicotinate-nucleotide adenylyltransferase | ATP + H+ + Nicotinate D-ribonucleotide <=> Deamino-NAD+ + Diphosphate | cytosol | 2.7.7.1, 2.7.7.18 | AJJDEDNH_01345 | -
5'-nucleotidase (XMP) | H2O + Xanthosine 5'-phosphate => Phosphate + Xanthosine | periplasm | 3.1.3.5 | AJJDEDNH_01183 or AJJDEDNH_04379 | -
5'-nucleotidase (IMP) | H2O + IMP => Inosine + Phosphate | periplasm | 3.1.3.5, 3.1.3.99 | AJJDEDNH_01183 or AJJDEDNH_04379 | -
5'-nucleotidase (dIMP) (periplasm) | DIMP C10H12N4O7P + H2O => Deoxyinosine + Phosphate | periplasm | - | AJJDEDNH_01183 or AJJDEDNH_04379 | -
5'-nucleotidase (dUMP) | DUMP + H2O => Deoxyuridine + Phosphate | periplasm | 3.1.3.5, 3.1.3.89 | AJJDEDNH_01183 or AJJDEDNH_04379 | -
5'-nucleotidase (UMP) | H2O + UMP => Phosphate + Uridine | periplasm | 3.1.3.5 | AJJDEDNH_01067 or AJJDEDNH_01183 or AJJDEDNH_04379 | -
5'-nucleotidase (dCMP) | DCMP + H2O => Deoxycytidine + Phosphate | periplasm | 3.1.3.5, 3.1.3.89 | AJJDEDNH_01183 or AJJDEDNH_04379 | -
5'-nucleotidase (CMP) | CMP + H2O => Cytidine + Phosphate | cytosol | 3.1.3.5, 3.1.3.91 | AJJDEDNH_00009 or AJJDEDNH_03413 | -
Cytidine deaminase | Cytidine + H2O + H+ => Ammonium + Uridine | cytosol | 3.5.4.5 | AJJDEDNH_02348 | -
ATP:cytidine 5'-phosphotransferase | ATP + Cytidine => ADP + CMP + H+ | cytosol | 2.7.1.213, 2.7.1.48 | AJJDEDNH_02265 | -
Cytidine kinase (GTP) | Cytidine + GTP => CMP + GDP + H+ | cytosol | 2.7.1.213, 2.7.1.48 | AJJDEDNH_02265 | -
5'-nucleotidase (CMP) | CMP + H2O => Cytidine + Phosphate | periplasm | 3.1.3.5, 3.1.3.91 | AJJDEDNH_01067 or AJJDEDNH_01183 or AJJDEDNH_04379 | -
5'-nucleotidase (dTMP) | DTMP + H2O => Phosphate + Thymidine | periplasm | 3.1.3.35, 3.1.3.5, 3.1.3.89 | AJJDEDNH_01183 or AJJDEDNH_04379 | -
5'-nucleotidase (dAMP) | DAMP + H2O => Deoxyadenosine + Phosphate | periplasm | 3.1.3.5, 3.1.3.89 | AJJDEDNH_01183 or AJJDEDNH_04379 | -
5'-nucleotidase (AMP) | AMP + H2O => Adenosine + Phosphate | cytosol | 3.1.3.5 | AJJDEDNH_00009 or AJJDEDNH_02198 or AJJDEDNH_03413 | -
Adenosine deaminase | Adenosine + H2O + H+ => Inosine + Ammonium | cytosol | 3.5.4.4 | AJJDEDNH_02581 | -
Adenosine kinase | Adenosine + ATP => ADP + AMP + H+ | cytosol | 2.7.1.20, 2.7.1.74 | AJJDEDNH_01177 | -
5'-nucleotidase (AMP) | AMP + H2O => Adenosine + Phosphate | periplasm | 3.1.3.5 | AJJDEDNH_01067 or AJJDEDNH_01183 or AJJDEDNH_04379 | -
5'-nucleotidase (dGMP) | DGMP + H2O => Deoxyguanosine + Phosphate | periplasm | 3.1.3.5, 3.1.3.89 | AJJDEDNH_01183 or AJJDEDNH_04379 | -
5'-nucleotidase (GMP) | GMP + H2O => Guanosine + Phosphate | periplasm | 3.1.3.5 | AJJDEDNH_01067 or AJJDEDNH_01183 or AJJDEDNH_04379 | -
Nucleoside-triphosphatase (GTP) | GTP + H2O => GDP + H+ + Phosphate | cytosol | 3.6.1.15, 3.6.1.5, 3.6.5.1, 3.6.5.2, 3.6.5.3, 3.6.5.4, 3.6.5.5, 3.6.5.6 | AJJDEDNH_01373 or AJJDEDNH_01568 or AJJDEDNH_02025 or AJJDEDNH_02244 or AJJDEDNH_02385 or AJJDEDNH_03357 or AJJDEDNH_04064 or AJJDEDNH_04723 or (AJJDEDNH_02244 and AJJDEDNH_04276) | -
Nucleoside-triphosphatase (GTP) (periplasm) | GTP + H2O => GDP + H+ + Phosphate | periplasm | 3.6.1.15, 3.6.1.5, 3.6.5.1, 3.6.5.2, 3.6.5.3, 3.6.5.4, 3.6.5.5, 3.6.5.6 | AJJDEDNH_02757 | -
Nucleoside triphosphate pyrophosphorylase (gtp) | GTP + H2O => GMP + H+ + Diphosphate | cytosol | 3.6.1.-, 3.6.1.8, 3.6.1.9 | AJJDEDNH_01729 or AJJDEDNH_03443 | -
Nucleoside triphosphate pyrophosphorylase (atp) | ATP + H2O => AMP + H+ + Diphosphate | cytosol | 3.6.1.8, 3.6.1.9 | AJJDEDNH_00307 or AJJDEDNH_03443 | -
Nucleoside triphosphate tripolyhydrolase | GTP + H2O => Guanosine + Inorganic triphosphate | cytosol | - | AJJDEDNH_01788 | -
Pyruvate kinase(2) | H+ + Phosphoenolpyruvate + UDP => Pyruvate + UTP | cytosol | 2.7.1.40 | AJJDEDNH_00551 | -
Pyruvate kinase(3) | GDP + H+ + Phosphoenolpyruvate => GTP + Pyruvate | cytosol | 2.7.1.40 | AJJDEDNH_00551 | -
Ribonucleoside-diphosphate reductase (ADP) | ADP + Reduced thioredoxin => DADP + H2O + Oxidized thioredoxin | cytosol | 1.17.4.1 | AJJDEDNH_00402 or AJJDEDNH_01203 or AJJDEDNH_03303 or (AJJDEDNH_02439 and AJJDEDNH_02440) or (AJJDEDNH_03304 and AJJDEDNH_03305) or (AJJDEDNH_02439 and AJJDEDNH_02440 and AJJDEDNH_03993) or (AJJDEDNH_02439 and AJJDEDNH_02440 and AJJDEDNH_04540) | -
Deoxyadenylate kinase | ATP + DAMP <=> ADP + DADP | cytosol | 2.7.4.11, 2.7.4.13, 2.7.4.3 | AJJDEDNH_01177 | -
Nucleoside-diphosphate kinase (ATP:dADP) | ATP + DADP <=> ADP + DATP | cytosol | 2.7.4.6 | AJJDEDNH_01177 or AJJDEDNH_03920 | -
DATP amine hydrolysis (spontaneous) | DATP + H2O + H+ => DITP(4-) + Ammonium | cytosol | - | none (spontaneous) | -
Nucleoside-triphosphatase (dITP) | DITP(4-) + H2O => DIDP; 2'-deoxyinosine-5'-diphosphate(3-) + H+ + Phosphate | cytosol | - | AJJDEDNH_01617 | -
Nucleoside triphosphate pyrophosphorylase (ditp) | DITP(4-) + H2O => DIMP C10H12N4O7P + H+ + Diphosphate | cytosol | 3.6.1.-, 3.6.1.66 | AJJDEDNH_04029 | -
5'-nucleotidase (dIMP) | DIMP C10H12N4O7P + H2O => Deoxyinosine + Phosphate | cytosol | - | AJJDEDNH_02198 or AJJDEDNH_02490 or AJJDEDNH_03413 | -
Nucleoside triphosphate pyrophosphorylase (datp) | DATP + H2O => DAMP + H+ + Diphosphate | cytosol | 3.6.1.19, 3.6.1.9 | AJJDEDNH_03443 or AJJDEDNH_03678 | -
5'-nucleotidase (dAMP) | DAMP + H2O => Deoxyadenosine + Phosphate | cytosol | 3.1.3.5, 3.1.3.89 | AJJDEDNH_02490 or AJJDEDNH_03413 | -
Deoxyadenosine deaminase | Deoxyadenosine + H2O + H+ => Deoxyinosine + Ammonium | cytosol | 3.5.4.4 | AJJDEDNH_02581 | -
Ribonucleoside-diphosphate reductase (ADP) (glutaredoxin) | ADP + Glutaredoxin (reduced) => DADP + Glutaredoxin (oxidized) + H2O | cytosol | - | AJJDEDNH_00266 or AJJDEDNH_03305 or AJJDEDNH_04636 or (AJJDEDNH_00266 and AJJDEDNH_03305) or (AJJDEDNH_02007 and AJJDEDNH_03305) or (AJJDEDNH_03304 and AJJDEDNH_03305) or (AJJDEDNH_03305 and AJJDEDNH_04636) or (AJJDEDNH_00266 and AJJDEDNH_03304 and AJJDEDNH_03305) or (AJJDEDNH_02007 and AJJDEDNH_03304 and AJJDEDNH_03305) or (AJJDEDNH_03304 and AJJDEDNH_03305 and AJJDEDNH_04636) | -
Ribonucleoside-diphosphate reductase (GDP) | GDP + Reduced thioredoxin => DGDP + H2O + Oxidized thioredoxin | cytosol | 1.17.4.1 | AJJDEDNH_00402 or AJJDEDNH_01203 or AJJDEDNH_03303 or (AJJDEDNH_02439 and AJJDEDNH_02440) or (AJJDEDNH_03304 and AJJDEDNH_03305) or (AJJDEDNH_02439 and AJJDEDNH_02440 and AJJDEDNH_03993) or (AJJDEDNH_02439 and AJJDEDNH_02440 and AJJDEDNH_04540) | -
Deoxyguanylate kinase (dGMP:ATP) | ATP + DGMP <=> ADP + DGDP | cytosol | 2.7.4.12, 2.7.4.13, 2.7.4.8 | AJJDEDNH_01970 | -
Nucleoside-diphosphate kinase (ATP:dGDP) | ATP + DGDP <=> ADP + DGTP | cytosol | 2.7.4.6 | AJJDEDNH_01177 or AJJDEDNH_03920 | -
Nucleoside triphosphate pyrophosphorylase (dgtp) | DGTP + H2O => DGMP + H+ + Diphosphate | cytosol | 3.6.1.-, 3.6.1.19, 3.6.1.9 | AJJDEDNH_01729 or AJJDEDNH_03443 | -
5'-nucleotidase (dGMP) | DGMP + H2O => Deoxyguanosine + Phosphate | cytosol | 3.1.3.5, 3.1.3.89 | AJJDEDNH_02198 or AJJDEDNH_02490 or AJJDEDNH_03413 | -
Nucleoside triphosphate tripolyhydrolase | DGTP + H2O => Deoxyguanosine + Inorganic triphosphate | cytosol | 3.1.5.1 | AJJDEDNH_01788 | -
Ribonucleoside-diphosphate reductase (GDP) (glutaredoxin) | GDP + Glutaredoxin (reduced) => DGDP + Glutaredoxin (oxidized) + H2O | cytosol | - | AJJDEDNH_00266 or AJJDEDNH_03305 or AJJDEDNH_04636 or (AJJDEDNH_00266 and AJJDEDNH_03305) or (AJJDEDNH_02007 and AJJDEDNH_03305) or (AJJDEDNH_03304 and AJJDEDNH_03305) or (AJJDEDNH_03305 and AJJDEDNH_04636) or (AJJDEDNH_00266 and AJJDEDNH_03304 and AJJDEDNH_03305) or (AJJDEDNH_02007 and AJJDEDNH_03304 and AJJDEDNH_03305) or (AJJDEDNH_03304 and AJJDEDNH_03305 and AJJDEDNH_04636) | -
Ribonucleoside-diphosphate reductase (UDP) | Reduced thioredoxin + UDP => DUDP + H2O + Oxidized thioredoxin | cytosol | 1.17.4.1 | AJJDEDNH_00402 or AJJDEDNH_01203 or AJJDEDNH_03303 or (AJJDEDNH_02439 and AJJDEDNH_02440) or (AJJDEDNH_03304 and AJJDEDNH_03305) or (AJJDEDNH_02439 and AJJDEDNH_02440 and AJJDEDNH_03993) or (AJJDEDNH_02439 and AJJDEDNH_02440 and AJJDEDNH_04540) | -
Ribonucleoside-diphosphate reductase (UDP) (glutaredoxin) | Glutaredoxin (reduced) + UDP => DUDP + Glutaredoxin (oxidized) + H2O | cytosol | - | AJJDEDNH_00266 or AJJDEDNH_03305 or AJJDEDNH_04636 or (AJJDEDNH_00266 and AJJDEDNH_03305) or (AJJDEDNH_02007 and AJJDEDNH_03305) or (AJJDEDNH_03304 and AJJDEDNH_03305) or (AJJDEDNH_03305 and AJJDEDNH_04636) or (AJJDEDNH_00266 and AJJDEDNH_03304 and AJJDEDNH_03305) or (AJJDEDNH_02007 and AJJDEDNH_03304 and AJJDEDNH_03305) or (AJJDEDNH_03304 and AJJDEDNH_03305 and AJJDEDNH_04636) | -
Ribonucleoside triphosphate reductase  ATP | ATP + Reduced thioredoxin => DATP + H2O + Oxidized thioredoxin | cytosol | 1.17.4.2 | AJJDEDNH_03303 | -
Ribonucleoside-triphosphate reductase (ATP) (flavodoxin) | ATP + Flavodoxin (reduced) - obsolete => DATP + Flavodoxin (oxidized) - obsolete + H2O | cytosol | - | AJJDEDNH_00025 or (AJJDEDNH_00025 and AJJDEDNH_01457) or (AJJDEDNH_01457 and AJJDEDNH_04088) or (AJJDEDNH_00025 and AJJDEDNH_01456 and AJJDEDNH_01457 and AJJDEDNH_04207) or (AJJDEDNH_01456 and AJJDEDNH_01457 and AJJDEDNH_04088 and AJJDEDNH_04207) | -
Ribonucleoside triphosphate reductase  GTP | GTP + Reduced thioredoxin => DGTP + H2O + Oxidized thioredoxin | cytosol | 1.17.4.2 | AJJDEDNH_03303 | -
Ribonucleoside-triphosphate reductase (GTP) (flavodoxin) | Flavodoxin (reduced) - obsolete + GTP => DGTP + Flavodoxin (oxidized) - obsolete + H2O | cytosol | - | AJJDEDNH_00025 or (AJJDEDNH_00025 and AJJDEDNH_01457) or (AJJDEDNH_01457 and AJJDEDNH_04088) or (AJJDEDNH_00025 and AJJDEDNH_01456 and AJJDEDNH_01457 and AJJDEDNH_04207) or (AJJDEDNH_01456 and AJJDEDNH_01457 and AJJDEDNH_04088 and AJJDEDNH_04207) | -

Subsystem: Nucleotide Salvage Pathway